Bacteroides sp. 4_3_47FAA (cgj-tang/MAMBO_MCMC_run): Cysteine Metabolism
Organism: Bacteroides sp.
5 reactions and 11 genes.
The model file names no subsystems; reactions are grouped by the subsystem or pathway that their identifiers have in BiGG, VMH, KEGG or MetaCyc, so a group may be only a fragment of its pathway.

1. alanyl aminopeptidase (cys-gly), EC 3.4.11.1
   L-cysteinylglycine + H2O => L-cysteine + Glycine  (cytosol)
   Genes: 0000000.0.peg.1331 or 0000000.0.peg.1596 or 0000000.0.peg.1596 or 0000000.0.peg.1874 or 0000000.0.peg.2108 or 0000000.0.peg.346 or 0000000.0.peg.471

2. 3',5'-bisphosphate nucleotidase, EC 3.1.3.7
   H2O + adenosine 3',5'-bismonophosphate(4-) => AMP + phosphate  (cytosol)
   Genes: 0000000.0.peg.2985

3. cysteine synthase, EC 2.5.1.47
   O-Acetyl-L-serine + Hydrogen sulfide => acetate + L-cysteine + H+  (cytosol)
   Genes: 457394.3.peg.2970

4. Sulfate adenyltransferase, EC 2.7.7.4
   ATP + GTP + H2O + sulfate => 5'-adenylyl sulfate(2-) + GDP + phosphate + Diphosphate  (cytosol)
   Genes: 457394.3.peg.2981 and 457394.3.peg.2982

5. adenylyl-sulfate kinase, EC 2.7.1.25
   5'-adenylyl sulfate(2-) + ATP => ADP + H+ + (2R,3S,4R,5R)-5-(6-amino-9H-purin-9-yl)-4-hydroxy-2-({[(sulfonatooxy)phosphinato]oxy}methyl)oxolan-3-yl phosphate  (cytosol)
   Genes: 457394.3.peg.2983